poly(3-O-beta-D-glucopyranosyl-N-acetylgalactosamine 1-phosphate) wall teichoic acid biosynthesis in an organism or community that the file does not name
Subsystem of BV (cumbof/muODE), a genome-scale metabolic model of an organism or community that the file does not name. It holds 4 reactions and 8 genes.

reaction | equation | compartment | EC | gene rule | PMID
rxn00062_c0: ATP phosphohydrolase (protein-secreting) | H2O + ATP → H+ + Phosphate + ADP | cytosol | 7.1.2.2 | CP000139_1_3032 or CP000139_1_3594 or CP000139_1_3585 or CP000139_1_4211 or CP000139_1_547 | -
rxn00292_c0: UDP-N-acetyl-D-glucosamine 2-epimerase | H2O + UDP-N-acetylglucosamine → UDP + N-Acetyl-D-mannosamine | cytosol | 5.1.3.14 | - | -
rxn00297_c0: UDP-N-acetyl-D-glucosamine 2-epimerase | UDP-N-acetylglucosamine ⇌ UDP-N-acetyl-D-mannosamine | cytosol | 5.1.3.14 | CP000139_1_1581 or CP000139_1_2977 or CP000139_1_702 | -
rxn01953_c0: N-acetyl-D-mannosamine N-acetylmannosaminohydrolase | H2O + UDP-N-acetyl-D-mannosamine → UDP + N-Acetyl-D-mannosamine | cytosol | 5.1.3.14 | CP000139_1_1581 or CP000139_1_2977 or CP000139_1_702 | -

Genes: CP000139_1_3032, CP000139_1_3594, CP000139_1_3585, CP000139_1_4211, CP000139_1_547, CP000139_1_1581, CP000139_1_2977, CP000139_1_702